Organism: Mus musculus
Category: Metabolite Pathway / Metabolic
Propagated by homology from PW040868

Reactions among these elements:
1. Dihydroxyacetone phosphate + NADH => Glycerol 3-phosphate + NAD; enzyme: Glycerol-3-phosphate dehydrogenase [NAD(+)], cytoplasmic (Gpd1)
2. Isoeicosanoyl-CoA + Glycerol 3-phosphate => Coenzyme A + LysoPA(i-20:0/0:0); enzyme: Glycerol-3-phosphate acyltransferase (Gpam)
3. LysoPA(i-20:0/0:0) + Pentadecanoyl-CoA => Coenzyme A + PA(i-20:0/15:0); enzyme: 1-Acyl-sn-glycerol-3-phosphate acyltransferase (Agpat2)
4. PA(i-20:0/15:0) + Water => DG(i-20:0/15:0/0:0) + Phosphate; enzyme: Phosphatidate phosphatase (Lpin1)
5. DG(i-20:0/15:0/0:0) + Docosanoyl-CoA => TG(i-20:0/15:0/22:0) + Coenzyme A; enzyme: Diacylglycerol O-acyltransferase

Proteins:
Glycerol-3-phosphate dehydrogenase [NAD(+)], cytoplasmic (Gpd1, P13707)

Metabolites:
Coenzyme A; DG(i-20:0/15:0/0:0); Dihydroxyacetone phosphate; Docosanoyl-CoA; Glycerol 3-phosphate; Hydrogen Ion; Isoeicosanoyl-CoA; LysoPA(i-20:0/0:0); NAD; NADH; PA(i-20:0/15:0); Pentadecanoyl-CoA; Phosphate; TG(i-20:0/15:0/22:0); Water

Description:
A triglyceride (TG, triacylglycerol, TAG, or triacylglyceride) is an ester derived from glycerol and three fatty acids. Triglycerides are the main constituents of body fat in humans and other animals, as well as vegetable fat. They are also present in the blood to enable the bidirectional transference of adipose fat and blood glucose from the liver, and are a major component of human skin oils. (Wikipedia) De novo biosynthesis of triglycerides is also known as the phosphatidic acid pathway, and it is mainly associated with the liver and adipose tissue. All membrane-localized enzymes are coloured dark green in the image. First, dihydroxyacetone phosphate (or glycerone phosphate) from glycolysis is used by the cytosolic enzyme glycerol-3-phosphate dehydrogenase [NAD(+)] to synthesize sn-glycerol 3-phosphate. Second, the mitochondrial outer membrane enzyme glycerol-3-phosphate acyltransferase esterifies an acyl-group to the sn-1 position of sn-glycerol 3-phosphate to form 1-acyl-sn-glycerol 3-phosphate (lysophosphatidic acid or LPA). The next three steps are localized to the endoplasmic reticulum membrane. The enzyme 1-acyl-sn-glycerol-3-phosphate acyltransferase converts LPA into phosphatidic acid (1,2-diacyl-sn-glycerol 3-phosphate) by esterifying an acyl-group to the sn-2 position of the glycerol backbone. Next, magnesium-dependent phosphatidate phosphatase catalyzes the conversion of phosphatidic acid into diacylglycerol. Last, the enzyme diacylglycerol O-acyltransferase synthesizes triacylglycerol from diacylglycerol and a fatty acyl-CoA.

References:
PMID 3027100, PMID 3755721, PMID 3015943, PMID 1721057, PMID 16682971, PMID 16141072, PMID 9299423, PMID 14656967, PMID 15367102, PMID 11792863, PMID 11138012, PMID 9789033

Pathway: De Novo Triacylglycerol Biosynthesis TG(i-20:0/15:0/22:0) (SMP0147541, PW149210)